Fischerella-sp-NIES-3754 (paromita98/RECONSTRUCTION-OF-GENOME-SCALE-METABOLIC-MODEL): genome-scale metabolic model of an organism or community that the file does not name (continued)
- L-tyrosine biosynthesis II: 4, 3
- mannitol cycle: 4, 0
- N-acetylglucosamine degradation I: 4, 0
- D-sorbitol biosynthesis I: 4, 1
- 1,5-anhydrofructose degradation: 4, 1
- sulfide oxidation IV (metazoa): 4, 0
- GDP-L-fucose biosynthesis I (from GDP-D-mannose): 4, 2
- putrescine degradation IV: 4, 6
- acrylate degradation II: 4, 1
- 4-hydroxy-2(1H)-quinolone biosynthesis: 4, 3
- sedoheptulose bisphosphate bypass: 4, 1
- galactitol degradation: 4, 2
- 5-aminoimidazole ribonucleotide biosynthesis II: 4, 5
- L-alanine biosynthesis I: 4, 0
- all-trans-farnesol biosynthesis: 4, 2
- bisabolene biosynthesis (engineered): 4, 2
- tetrahydromethanopterin biosynthesis: 4, 1
- monoacylglycerol metabolism (yeast): 4, 0
- maltose degradation: 4, 2
- tetrahydrofolate biosynthesis II: 4, 1
- L-lysine degradation XI (mammalian): 4, 6
- L-lysine degradation II (L-pipecolate pathway): 4, 6
- L-arginine degradation IX (arginine:pyruvate transaminase pathway): 4, 2
- digitoxigenin biosynthesis: 4, 0
- trehalose degradation III: 4, 2
- kojibiose degradation: 4, 2
- pentachlorophenol degradation: 4, 5
- 4-nitrophenol degradation I: 4, 5
- 4-hydroxyacetophenone degradation: 4, 5
- coenzyme A biosynthesis III (archaea): 4, 1
- cob(II)yrinate a,c-diamide biosynthesis I (early cobalt insertion): 4, 1
- heme b biosynthesis V (aerobic): 4, 2
- phytate degradation I: 4, 2
- bile acid 7alpha-dehydroxylation: 4, 0
- bile acid 7beta-dehydroxylation: 4, 0
- BAI-PWY: 4, 0
- S-methyl-5-thio-alpha-D-ribose 1-phosphate degradation III: 4, 3
- adenosylcobalamin salvage from cobalamin: 4, 0
- cobalamin salvage (eukaryotic): 4, 0
- thiazole component of thiamine diphosphate biosynthesis I: 4, 7
- THIAZOLE-SYN-GS1: 4, 7
- ferulate and sinapate biosynthesis: 4, 1
- chlorophyll a biosynthesis I: 4, 2
- iso-bile acids biosynthesis II: 4, 0
- methanol oxidation to formaldehyde IV: 3, 0
- pyruvate fermentation to acetate VIII: 3, 4
- tetrapyrrole biosynthesis II (from glycine): 3, 4
- sinapate ester biosynthesis: 3, 1
- ATP biosynthesis: 3, 14
- molybdenum cofactor biosynthesis: 3, 23
- arsenate detoxification I: 3, 24
- ethylene biosynthesis III (microbes): 3, 2
- coenzyme A biosynthesis II (eukaryotic): 3, 1
- carbon tetrachloride degradation II: 3, 1
- polyphosphate metabolism: 3, 2
- methylglyoxal degradation VI: 3, 3
- gentisate degradation II: 3, 0
- protocatechuate degradation I (meta-cleavage pathway): 3, 5
- L-threonine degradation I: 3, 2
- PWY-8443: 3, 3
- L-serine degradation: 3, 0
- 2-aminoethylphosphonate degradation I: 3, 0
- 2-deoxy-D-ribose degradation I: 3, 0
- tetracenomycin C biosynthesis: 3, 1
- curacin A biosynthesis: 3, 1
- acetate conversion to acetyl-CoA: 3, 1
- lupulone and humulone biosynthesis: 3, 1
- colupulone and cohumulone biosynthesis: 3, 1
- adlupulone and adhumulone biosynthesis: 3, 1
- PWY-8328: 3, 1
- polyhydroxybutanoate biosynthesis: 3, 1
- ethylmalonyl-CoA pathway: 3, 1
- pyruvate fermentation to acetone: 3, 1
- isopropanol biosynthesis (engineered): 3, 1
- 2-deoxy-D-ribose degradation II: 3, 1
- PWY-8425: 3, 1
- L-alanine degradation II (to D-lactate): 3, 0
- L-glutamine biosynthesis I: 3, 1
- glutaminyl-tRNAgln biosynthesis via transamidation: 3, 3
- L-lysine biosynthesis IV: 3, 2
- L-lysine biosynthesis V: 3, 2
- D-galactose detoxification: 3, 1
- UDP-alpha-D-galactose biosynthesis: 3, 1
- trehalose degradation II (cytosolic): 3, 0
- purine nucleobases degradation I (anaerobic): 3, 3
- L-threonine degradation II: 3, 1
- UDP-N-acetyl-alpha-D-mannosaminouronate biosynthesis: 3, 1
- Salmonella enterica serotype O:54 O antigen biosynthesis: 3, 1
- Escherichia coli serotype O:85/Salmonella enterica serotype O:17 O antigen biosynthesis: 3, 1
- Escherichia coli serotype O:1B/Salmonella enterica serotype O:42 O antigen biosynthesis: 3, 1
- L-methionine biosynthesis IV: 3, 3
- dipicolinate biosynthesis: 3, 3
- selenate reduction: 3, 1
- 5,6-dimethylbenzimidazole biosynthesis I (aerobic): 3, 1
- thiamine diphosphate biosynthesis II (Bacillus): 3, 0
- thiamine diphosphate biosynthesis I (E. coli): 3, 0
- ascorbate glutathione cycle: 3, 2
- L-tryptophan degradation VIII (to tryptophol): 3, 1
- L-tyrosine biosynthesis I: 3, 1
- L-histidine degradation V: 3, 2
- L-homophenylalanine biosynthesis: 3, 2
- epoxysqualene biosynthesis: 3, 1
- myo-inositol degradation I: 3, 2
- sucrose degradation VII (sucrose 3-dehydrogenase): 3, 0
- sucrose degradation I (sucrose phosphotransferase): 3, 0
- CMP-legionaminate biosynthesis I: 3, 2
- sulfide oxidation III (to sulfite): 3, 0
- sulfur oxidation I (aerobic): 3, 0
- GDP-D-rhamnose biosynthesis: 3, 2
- L-ascorbate biosynthesis I (L-galactose pathway): 3, 2
- ergothioneine biosynthesis I (bacteria): 3, 2
- L-cysteine degradation III: 3, 1
- putrescine degradation V: 3, 6
- 2,4-dinitrotoluene degradation: 3, 3
- pyruvate fermentation to propanoate II (acrylate pathway): 3, 0
- formate assimilation into 5,10-methylenetetrahydrofolate: 3, 1
- formaldehyde oxidation VII (THF pathway): 3, 2
- photorespiration: 3, 1
- aliphatic glucosinolate biosynthesis, side chain elongation cycle: 3, 1
- D-glucosaminate degradation: 3, 0
- L-leucine degradation IV (Stickland reaction): 3, 0
- L-valine degradation III (oxidative Stickland reaction): 3, 0
- PWY-8184: 3, 0
- L-leucine degradation V (oxidative Stickland reaction): 3, 0
- phosphopantothenate biosynthesis III (archaebacteria): 3, 2
- 4-hydroxymandelate degradation: 3, 7
- L-threonine biosynthesis: 3, 2
- L-serine biosynthesis I: 3, 0
- ribitol degradation: 3, 1
- trehalose biosynthesis IV: 3, 1
- stellatic acid biosynthesis: 3, 1
- L-tyrosine biosynthesis III: 3, 2
- methylglyoxal degradation I: 3, 1
- D-galactarate degradation I: 3, 0
- D-glucarate degradation I: 3, 0
- UDP-beta-L-arabinose biosynthesis II (from beta-L-arabinose): 3, 1
- N-acetylneuraminate and N-acetylmannosamine degradation I: 3, 0
- pyrimidine ribonucleosides degradation: 3, 0
- pyrimidine deoxyribonucleosides salvage: 3, 0
- PYR-TO-BUT-NADPH: 3, 0
- L-arginine degradation VIII (arginine oxidase pathway): 3, 1
- neurosporene biosynthesis: 3, 1
- L-lysine degradation IV: 3, 7
- retinoate biosynthesis I: 3, 4
- dTDP-4-O-demethyl-beta-L-noviose biosynthesis: 3, 2
- dTDP-3-acetamido-3,6-dideoxy-alpha-D-glucose biosynthesis: 3, 5
- dTDP-alpha-D-mycaminose biosynthesis: 3, 5
- dTDP-L-daunosamine biosynthesis: 3, 2
- dTDP-sibirosamine biosynthesis: 3, 2
- cyanide detoxification I: 3, 0
- cyanide degradation: 3, 0
- fluoroacetate degradation: 3, 0
- butachlor degradation: 3, 0
- phosphopantothenate biosynthesis II: 3, 1
- 1,4-dichlorobenzene degradation: 3, 3
- gamma-hexachlorocyclohexane degradation: 3, 3
- resorcinol degradation: 3, 3
- 4-nitrophenol degradation II: 3, 3
- 4-sulfocatechol degradation: 3, 3
- 3,5-dichlorocatechol degradation: 3, 3
- 4-chlorocatechol degradation: 3, 3
- 3-chlorocatechol degradation I (ortho): 3, 3
- 4,5-dichlorocatechol degradation: 3, 3
- 3,4,6-trichlorocatechol degradation: 3, 3
- chlorosalicylate degradation: 3, 3
- 2,4,6-trichlorophenol degradation: 3, 3
- 3-chlorocatechol degradation II (ortho): 3, 3
- 2,4,5-trichlorophenoxyacetate degradation: 3, 3
- 4-aminophenol degradation: 3, 3
- gamma-resorcylate degradation II: 3, 3
- gamma-resorcylate degradation I: 3, 3
- biotin biosynthesis from 8-amino-7-oxononanoate I: 3, 1
- siroheme biosynthesis: 3, 0
- factor 430 biosynthesis: 3, 0
- heme b biosynthesis II (oxygen-independent): 3, 3
- 6-hydroxymethyl-dihydropterin diphosphate biosynthesis II (Methanocaldococcus): 3, 0
- arachidonate metabolites biosynthesis: 3, 2
- S-methyl-5-thio-alpha-D-ribose 1-phosphate degradation II: 3, 3
- 5'-deoxyadenosine degradation II: 3, 1
- 4-amino-2-methyl-5-diphosphomethylpyrimidine biosynthesis: 3, 1
- menaquinol-8 biosynthesis: 3, 0
- menaquinol-7 biosynthesis: 3, 0
- menaquinol-9 biosynthesis: 3, 0
- menaquinol-6 biosynthesis: 3, 0
- menaquinol-10 biosynthesis: 3, 0
- menaquinol-11 biosynthesis: 3, 0
- menaquinol-12 biosynthesis: 3, 0
- menaquinol-13 biosynthesis: 3, 0
- menaquinol-4 biosynthesis I: 3, 0
- thioredoxin pathway: 3, 1
- biotin-carboxyl carrier protein assembly: 3, 3
- NADH to cytochrome bd oxidase electron transfer I: 3, 7
- NADH to cytochrome bo oxidase electron transfer I: 3, 7
- phospholipases: 3, 1
- choline biosynthesis III: 3, 1
- phosphatidate metabolism, as a signaling molecule: 3, 1
- glutathione-glutaredoxin redox reactions: 3, 0
- glycolate and glyoxylate degradation II: 3, 2
- glycolate and glyoxylate degradation III: 3, 2
- mannosylfructose biosynthesis: 3, 0
- factor 420 biosynthesis II (mycobacteria): 3, 2
- PWY-8112: 3, 2
- 3PG-factor 420 biosynthesis: 3, 2
- F420-3-BIOSYN-ARCHAEA: 3, 2
- PWY2B4Q-9: 2, 14
- arsenate detoxification III (mycothiol): 2, 23
- oleandomycin activation/inactivation: 2, 16
- arsenate detoxification II: 2, 23
- roxarsone degradation I: 2, 23
- PWY-8421: 2, 14
- PWY-8422: 2, 14
- PWY-8423: 2, 14
- PI-ABC-TRANS: 2, 15
- NA-F0F1ATPSYN: 2, 14
- glutathione-peroxide redox reactions: 2, 1
- CO2 fixation into oxaloacetate (anaplerotic): 2, 6
- NAD biosynthesis III (from nicotinamide): 2, 0
- NAD salvage pathway IV (from nicotinamide riboside): 2, 0
- flavin biosynthesis IV (mammalian): 2, 1
- ethylene biosynthesis I (plants): 2, 2
- L-methionine degradation I (to L-homocysteine): 2, 2
- 2'-deoxymugineic acid phytosiderophore biosynthesis: 2, 2
- S-adenosyl-L-methionine biosynthesis: 2, 2
- spermine biosynthesis: 2, 1
- aminopropylcadaverine biosynthesis: 2, 0
- spermidine biosynthesis III: 2, 1
- L-lactaldehyde degradation (aerobic): 2, 3
- lactate biosynthesis (archaea): 2, 3
- methylglyoxal degradation VII: 2, 4
- methylglyoxal degradation V: 2, 3
- L-rhamnose degradation II: 2, 3
- L-malate degradation II: 2, 1
- methylgallate degradation: 2, 1
- 2-hydroxypenta-2,4-dienoate degradation: 2, 0
- L-threonine degradation IV: 2, 0
- triethylamine degradation: 2, 0
- sulfoacetaldehyde degradation IV: 2, 0
- acetate and ATP formation from acetyl-CoA II: 2, 1
- methoxylated aromatic compound degradation II: 2, 1
- acetate and ATP formation from acetyl-CoA I: 2, 1
- sulfoacetaldehyde degradation I: 2, 1
- pyruvate fermentation to acetate II: 2, 1
- sulfolactate degradation II: 2, 1
- acetoacetate degradation (to acetyl CoA): 2, 1
- ketolysis: 2, 1
- L-glutamate biosynthesis II: 2, 1
- L-glutamate degradation X: 2, 1
- L-glutamine degradation I: 2, 2
- L-glutamate biosynthesis I: 2, 2
- PWY-8189: 2, 0
- L-arabinose degradation III: 2, 6
- coenzyme B biosynthesis: 2, 1
- teichuronic acid biosynthesis (B. subtilis 168): 2, 2
- ectoine biosynthesis: 2, 2
- 3-dehydroquinate biosynthesis II (archaea): 2, 2
- spermidine biosynthesis II: 2, 2
- norspermidine biosynthesis: 2, 2
- grixazone biosynthesis: 2, 2
- cremeomycin biosynthesis: 2, 2
- PWY-6559-2: 2, 2
- L-asparagine biosynthesis I: 2, 1
- L-glutamate degradation IX (via 4-aminobutanoate): 2, 1
- glutathione biosynthesis: 2, 2
- ophthalmate biosynthesis: 2, 2
- dissimilatory sulfate reduction I (to hydrogen sufide)): 2, 1
- sulfite oxidation III: 2, 1
- L-arginine degradation VII (arginase 3 pathway): 2, 1
- L-arginine degradation III (arginine decarboxylase/agmatinase pathway): 2, 1
- putrescine biosynthesis I: 2, 1
- N-3-oxalyl-L-2,3-diaminopropanoate biosynthesis: 2, 4
- vancomycin resistance II: 2, 2
- thiamine salvage III: 2, 0
- L-ascorbate degradation III: 2, 0
- L-ascorbate degradation II (bacterial, aerobic): 2, 0
- L-ornithine degradation II (Stickland reaction): 2, 2
- (S)-reticuline biosynthesis I: 2, 1
- L-tyrosine degradation II: 2, 1
- 4-hydroxyphenylpyruvate biosynthesis: 2, 1
- L-tyrosine degradation IV (to 4-methylphenol): 2, 1
- atromentin biosynthesis: 2, 1
- L-tyrosine degradation I: 2, 1
- vancomycin resistance I: 2, 1
- 4-aminobutanoate degradation I: 2, 4
- 4-hydroxyphenylacetate degradation: 2, 5
- nicotine degradation I (pyridine pathway): 2, 4
- 4-aminobutanoate degradation II: 2, 4
- chitin degradation I (archaea): 2, 0
- urea degradation I: 2, 1
- L-cysteine biosynthesis III (from L-homocysteine): 2, 2
- nitrate reduction II (assimilatory): 2, 3
- L-ascorbate biosynthesis II (L-gulose pathway): 2, 0
- VTC2 cycle: 2, 0
- extended VTC2 cycle: 2, 0
- GDP-L-galactose biosynthesis: 2, 0
- L-cysteine biosynthesis VIII (Thermococcus kodakarensis): 2, 2
- PWY3: 2, 2
- PWY-8120: 2, 2
- glycine biosynthesis I: 2, 1
- glycine betaine degradation II (mammalian): 2, 1
- L-methionine salvage from L-homocysteine: 2, 1
- anthranilate degradation III (anaerobic): 2, 0
- anthranilate degradation II (aerobic): 2, 0
- 2-heptyl-3-hydroxy-4(1H)-quinolone biosynthesis: 2, 0
- aurachin RE biosynthesis: 2, 0
- aurachin A, B, C and D biosynthesis: 2, 0
- acridone alkaloid biosynthesis: 2, 3
- glycerol degradation II: 2, 0
- glycerol degradation V: 2, 3
- PRPP biosynthesis: 2, 1
- D-galactonate degradation: 2, 1
- lactose and galactose degradation I: 2, 2
- pyrimidine ribonucleosides salvage III: 2, 5
- nitric oxide biosynthesis II (mammals): 2, 2
- canavanine biosynthesis: 2, 2
- 4-hydroxybenzoate biosynthesis IV (plants): 2, 3
- 4-chlorobenzoate degradation: 2, 4
- polybrominated dihydroxylated diphenyl ethers biosynthesis: 2, 5
- spongiadioxin C biosynthesis: 2, 5
- D-arabinose degradation I: 2, 3
- ethylene glycol degradation: 2, 3
- mevalonate degradation: 2, 0
- S-methyl-5'-thioadenosine degradation II: 2, 0
- Rapoport-Luebering glycolytic shunt: 2, 1
- alginate degradation: 2, 0
- xylitol degradation: 2, 0
- tetrahydrofolate salvage from 5,10-methenyltetrahydrofolate: 2, 1
- trans, trans-farnesyl diphosphate biosynthesis: 2, 1
- 4-aminobenzoate biosynthesis: 2, 4
- L-carnitine biosynthesis: 2, 5
- 3-dehydroquinate biosynthesis I: 2, 3
- sphingolipid biosynthesis (plants): 2, 0
- L-arginine degradation XII: 2, 0
- methyl phomopsenoate biosynthesis: 2, 0
- L-lysine degradation III: 2, 7
- dTDP-D-forosamine biosynthesis: 2, 2
- dTDP-D-desosamine biosynthesis: 2, 2
- dTDP-3-acetamido-alpha-D-fucose biosynthesis: 2, 2
- dTDP-D-olivose, dTDP-D-oliose and dTDP-D-mycarose biosynthesis: 2, 2
- dTDP-L-olivose biosynthesis: 2, 2
- dTDP-L-mycarose biosynthesis: 2, 2
- dTDP-L-megosamine biosynthesis: 2, 2
- dTDP-D-beta-fucofuranose biosynthesis: 2, 2
- dTDP-N-acetylthomosamine biosynthesis: 2, 2
- dTDP-N-acetylviosamine biosynthesis: 2, 2
- dTDP-6-deoxy-alpha-D-allose biosynthesis: 2, 2
- dTDP-beta-L-4-epi-vancosamine biosynthesis: 2, 2
- dTDP-beta-L-digitoxose biosynthesis: 2, 2
- dTDP-D-ravidosamine and dTDP-4-acetyl-D-ravidosamine biosynthesis: 2, 2
- DIBOA-glucoside biosynthesis: 2, 3
- quinate degradation II: 2, 0
- catecholamine biosynthesis: 2, 0
- glycine betaine biosynthesis I (Gram-negative bacteria): 2, 4
- choline degradation I: 2, 4
- glycine betaine biosynthesis III (plants): 2, 4
- glycine betaine biosynthesis II (Gram-positive bacteria): 2, 4
- beta-alanine biosynthesis IV: 2, 4
- dimethylsulfoniopropanoate biosynthesis I (Wollastonia): 2, 4
- dimethylsulfoniopropanoate biosynthesis II (Spartina): 2, 4
- salicortin biosynthesis: 2, 0
- biotin biosynthesis from 8-amino-7-oxononanoate II: 2, 1
- biotin biosynthesis from 8-amino-7-oxononanoate III: 2, 1
- heme b biosynthesis IV (Gram-positive bacteria): 2, 1
- 8-amino-7-oxononanoate biosynthesis III: 2, 2
- phytate degradation II: 2, 2
- D-myo-inositol (1,3,4)-trisphosphate biosynthesis: 2, 2
- hydroxymethylpyrimidine salvage: 2, 0
- 6-hydroxymethyl-dihydropterin diphosphate biosynthesis V (Pyrococcus): 2, 0
- 4-nitrotoluene degradation II: 2, 2
- 4-chloronitrobenzene degradation: 2, 2
- 2-amino-3-carboxymuconate semialdehyde degradation to glutaryl-CoA: 2, 2
- 2-amino-3-carboxymuconate semialdehyde degradation to 2-hydroxypentadienoate: 2, 2
- 2-aminophenol degradation: 2, 2
- L-arginine degradation II (AST pathway): 2, 3
- ergothioneine biosynthesis II (fungi): 2, 1
- PWY-8410: 2, 1
- PWY-8411: 2, 1
- proline to cytochrome bo oxidase electron transfer: 2, 3
- (5R)-carbapenem carboxylate biosynthesis: 2, 3
- cephamycin C biosynthesis: 2, 1
- L-sorbose degradation: 2, 0
- D-sorbitol degradation II: 2, 0
- chlorophyll a degradation I: 2, 1
- chlorophyll a degradation II: 2, 1
- chlorophyll a degradation III: 2, 1
- vanillin and vanillate degradation I: 2, 1
- vanillin and vanillate degradation II: 2, 1
- arsenite methylation (bacterial): 2, 0
- bacteriochlorophyll a biosynthesis: 2, 1
- bacteriochlorophyll d biosynthesis: 2, 1
- bacteriochlorophyll c biosynthesis: 2, 1
- bacteriochlorophyll e biosynthesis: 2, 1
- chlorophyll cycle: 2, 1
- chlorophyll a biosynthesis III: 2, 1
- chlorophyll a2 biosynthesis: 2, 1
- chlorophyll b2 biosynthesis: 2, 1
- neoxanthin biosynthesis: 2, 0
- vitamin E biosynthesis (tocopherols): 2, 1
- vitamin E biosynthesis (tocotrienols): 2, 1
- nonaprenyl diphosphate biosynthesis I: 2, 0
- nonaprenyl diphosphate biosynthesis II: 2, 0
- uracil degradation III: 2, 1
- diploterol and cycloartenol biosynthesis: 2, 1
- hopanoid biosynthesis (bacteria): 2, 1
- candicidin biosynthesis: 2, 2
- nitrogen fixation I (ferredoxin): 2, 4
- hydrogen production VI: 2, 0
- glycogen biosynthesis II (from UDP-D-Glucose): 2, 1
- trehalose biosynthesis V: 2, 2
- trans-4-hydroxy-L-proline degradation I: 2, 1
- protective electron sinks in the thylakoid membrane (PSII to PTOX): 2, 10
- L-alanine biosynthesis III: 2, 5
- molybdopterin biosynthesis: 2, 5
- [2Fe-2S] iron-sulfur cluster biosynthesis: 2, 5
- tRNA-uridine 2-thiolation and selenation (bacteria): 2, 5
- bis(guanylyl molybdopterin) cofactor sulfurylation: 2, 5
- cytidylyl molybdenum cofactor sulfurylation: 2, 5
- pyruvate fermentation to acetoin III: 1, 2
- acetaldehyde biosynthesis II: 1, 2
- alkylnitronates degradation: 1, 2
- arsenite oxidation I (respiratory): 1, 6
- arsenite to oxygen electron transfer (via azurin): 1, 6
- dipyrromethane cofactor biosynthesis: 1, 1
- iron reduction and absorption: 1, 0
- L-glutamate biosynthesis IV: 1, 1
- urea degradation II: 1, 2
- guadinomine B biosynthesis: 1, 1
- acetyl-CoA biosynthesis II (NADP-dependent pyruvate dehydrogenase): 1, 2
- D-malate degradation: 1, 0
- L-glutamate degradation I: 1, 0
- ethene biosynthesis IV (engineered): 1, 0
- L-glutamate biosynthesis III: 1, 1
- L-alanine degradation III: 1, 0
- L-alanine biosynthesis II: 1, 0
- trans-4-hydroxy-L-proline degradation II: 1, 5
- D-arabinose degradation III: 1, 5
- D-galacturonate degradation II: 1, 5
- D-galactarate degradation II: 1, 5
- D-glucarate degradation II: 1, 5
- D-glucuronate degradation II: 1, 5
- D-xylose degradation III: 1, 5
- L-lyxonate degradation: 1, 5
- D-xylose degradation V: 1, 5
- FeMo cofactor biosynthesis: 1, 1
- oxalate degradation IV: 1, 1
- UDP-alpha-D-glucuronate biosynthesis (from UDP-glucose): 1, 1
- glycine degradation (Stickland reaction): 1, 1
- glycine biosynthesis III: 1, 1
- L-alanine degradation IV: 1, 1
- L-alanine degradation I: 1, 2
- ansatrienin biosynthesis: 1, 2
- PWY-8072: 1, 2
- UDP-N-acetyl-D-galactosamine biosynthesis I: 1, 1
- PWY0-1601: 1, 0
- lupanine biosynthesis: 1, 0
- desferrioxamine E biosynthesis: 1, 0
- desferrioxamine B biosynthesis: 1, 0
- bisucaberin biosynthesis: 1, 0
- L-asparagine biosynthesis II: 1, 1
- beta-alanine biosynthesis III: 1, 0
- PWY-8419: 1, 1
- 4-hydroxy-2-nonenal detoxification: 1, 1
- S-(6-hydroxy-4-methylhexan-4-yl)-L-cysteinylglycine biosynthesis: 1, 1
- indole glucosinolate activation (intact plant cell): 1, 1
- formaldehyde oxidation II (glutathione-dependent): 1, 1
- roseoflavin biosynthesis: 1, 1
- canavanine degradation: 1, 0
- putrescine biosynthesis III: 1, 0
- L-arginine degradation IV (arginine decarboxylase/agmatine deiminase pathway): 1, 1
- arginine dependent acid resistance: 1, 1
- putrescine biosynthesis II: 1, 1
- L-serine biosynthesis II: 1, 1
- D-cycloserine biosynthesis: 1, 2
- PWY-8140: 1, 1
- betanidin degradation: 1, 0
- matairesinol biosynthesis: 1, 0
- sesamin biosynthesis: 1, 0
- justicidin B biosynthesis: 1, 0
- baicalein degradation (hydrogen peroxide detoxification): 1, 0
- luteolin triglucuronide degradation: 1, 0
- xanthommatin biosynthesis: 1, 0
- formaldehyde oxidation IV (thiol-independent): 1, 1
- thiamine triphosphate metabolism: 1, 0
- thiamine salvage I: 1, 0
- L-ornithine degradation I (L-proline biosynthesis): 1, 1
- L-proline biosynthesis II (from arginine): 1, 1
- staphyloferrin A biosynthesis: 1, 1
- staphyloxanthin biosynthesis: 1, 1
- 4,4'-diapolycopenedioate biosynthesis: 1, 1
- PWY-8274: 1, 0
- 4-aminobutanoate degradation IV: 1, 3
- N-methylpyrrolidone degradation: 1, 3
- nicotine degradation II (pyrrolidine pathway): 1, 3
- jadomycin biosynthesis: 1, 2
- L-cysteine degradation II: 1, 2
- hydrogen sulfide biosynthesis II (mammalian): 1, 2
- 3-oxoadipate degradation: 1, 0
- 4-methylcatechol degradation (ortho cleavage): 1, 0
- glycerol-3-phosphate shuttle: 1, 1
- glycerol degradation I: 1, 1
- thiosulfate oxidation I (to tetrathionate): 1, 1
- alginate biosynthesis I (algal): 1, 1
- alginate biosynthesis II (bacterial): 1, 1
- GDP-N-formyl-alpha-D-perosamine biosynthesis: 1, 2
- GDP-6-deoxy-D-talose biosynthesis: 1, 2
- GDP-D-perosamine biosynthesis: 1, 2
- GDP-L-colitose biosynthesis: 1, 2
- GDP-mycosamine biosynthesis: 1, 2
- PWY-8225: 1, 2
- homoglutathione biosynthesis: 1, 1
- PWY-8359: 1, 1
- CDP-4-dehydro-3,6-dideoxy-D-glucose biosynthesis: 1, 1
- pyrimidine nucleobases salvage I: 1, 1
- traumatin and (Z)-3-hexen-1-yl acetate biosynthesis: 1, 0
- ethylene glycol biosynthesis (engineered): 1, 0
- erythritol biosynthesis I: 1, 0
- erythritol biosynthesis II: 1, 0
- L-glucose degradation: 1, 0
- D-tagatose degradation: 1, 0
- histamine biosynthesis: 1, 1
- cannabinoid biosynthesis: 1, 0
- AC-BUT-COATRANS: 1, 1
- aldoxime degradation: 1, 1
- 4-methylphenol degradation to protocatechuate: 1, 4
- bisphenol A degradation: 1, 4
- phenol degradation II (anaerobic): 1, 0
- 4-hydroxybenzoate biosynthesis II (bacteria): 1, 1
- ubiquinol-8 biosynthesis (eukaryotic): 1, 1
- phenolphthiocerol biosynthesis: 1, 1
- p-HBAD biosynthesis: 1, 1
- polybrominated phenols biosynthesis: 1, 1
- UDP-alpha-D-galacturonate biosynthesis I (from UDP-D-glucuronate): 1, 0
- L-ascorbate biosynthesis V (euglena, D-galacturonate pathway): 1, 0
- L-citrulline degradation: 1, 1
- ARGDEGRAD-PWY2: 1, 1
- benzoate degradation II (aerobic and anaerobic): 1, 0
- aminopropanol phosphate biosynthesis II: 1, 0
- UDP-beta-L-arabinose biosynthesis I (from UDP-alpha-D-xylose): 1, 1
- L-arabinose degradation I: 1, 1
- D-arabinose degradation II: 1, 1
- 2-deoxy-D-glucose 6-phosphate degradation: 1, 0
- D-arabitol degradation: 1, 0
- D-xylose degradation I: 1, 0
- L-histidine degradation III: 1, 1
- geranyl diphosphate biosynthesis: 1, 1
- (3S)-linalool biosynthesis: 1, 1
- linalool biosynthesis I: 1, 1
- ipsdienol biosynthesis: 1, 1
- viridicatumtoxin biosynthesis: 1, 1
- (3R)-linalool biosynthesis: 1, 1
- taurine biosynthesis I: 1, 1
- taurine degradation III: 1, 0
- vitamin B6 degradation: 1, 1
- bacilysin biosynthesis: 1, 0
- chloramphenicol biosynthesis: 1, 3
- 2,3-dihydroxybenzoate biosynthesis: 1, 0
- salicylate biosynthesis I: 1, 0
- salicylate biosynthesis II: 1, 0
- D-gluconate degradation: 1, 0
- L-idonate degradation: 1, 0
- D-glucuronate degradation I: 1, 0
- thiosulfate disproportionation IV (rhodanese): 1, 0
- L-arginine degradation XI: 1, 0
- geranylgeranyl diphosphate biosynthesis: 1, 0
- fusicoccin A biosynthesis: 1, 0
- plaunotol biosynthesis: 1, 0
- paspaline biosynthesis: 1, 0
- brassicicene C biosynthesis: 1, 0
- ophiobolin F biosynthesis: 1, 0
- phytyl diphosphate biosynthesis: 1, 1
- (S)-reticuline biosynthesis II: 1, 1
- ferrichrome A biosynthesis: 1, 0
- base-degraded thiamine salvage: 1, 0
- ferulate degradation: 1, 0
- (S,S)-butanediol degradation: 1, 0
- (S,S)-butanediol biosynthesis: 1, 0
- glycerol degradation III: 1, 0
- hydroxycinnamic acid tyramine amides biosynthesis: 1, 0
- L-arabinose degradation IV: 1, 1
- L-arabinose degradation V: 1, 1
- phenylethylamine degradation II: 1, 3
- styrene degradation: 1, 3
- phenylethanol degradation: 1, 3
- gentisate degradation I: 1, 0
- salicylate degradation IV: 1, 0
- catechol degradation to 2-hydroxypentadienoate II: 1, 1
- protocatechuate degradation III (para-cleavage pathway): 1, 1
- 4-amino-3-hydroxybenzoate degradation: 1, 1
- 2,3-dihydroxybenzoate degradation: 1, 1
- phenylmercury acetate degradation: 1, 3
- D-galactose degradation II: 1, 0
- naphthalene degradation (aerobic): 1, 1
- carbaryl degradation: 1, 1
- (R,R)-butanediol degradation: 1, 0
- (R,R)-butanediol biosynthesis: 1, 0
- gallate biosynthesis: 1, 0
- quinate degradation I: 1, 0
- creatinine degradation II: 1, 1
- lanosterol biosynthesis: 1, 0
- mangrove triterpenoid biosynthesis: 1, 0
- PWY-8028: 1, 0
- 8-amino-7-oxononanoate biosynthesis II: 1, 1
- fructose degradation: 1, 2
- indolmycin biosynthesis: 1, 0
- cuticular wax biosynthesis: 1, 1
- mimosine biosynthesis: 1, 0
- 2-aminoethylphosphonate degradation II: 1, 0
- 2-aminoethylphosphonate biosynthesis: 1, 0
- cyclohexanol degradation: 1, 1
- nylon-6 oligomer degradation: 1, 1
- adenosylcobinamide-GDP salvage from assorted adenosylcobamides: 1, 0
- 4-toluenesulfonate degradation I: 1, 2
- 2-chloroacrylate degradation I: 1, 0
- clavulanate biosynthesis: 1, 1
- 4-aminobenzoate biosynthesis II: 1, 1
- taurine degradation I: 1, 0
- dibenzothiophene desulfurization: 1, 0
- two-component alkanesulfonate monooxygenase: 1, 0
- sulfoquinovosyl diacylglycerol biosynthesis: 1, 1
- coenzyme M biosynthesis I: 1, 1
- taxol biosynthesis: 1, 1
- sulfoacetaldehyde degradation II: 1, 1
- 3-methylthiopropanoate biosynthesis: 1, 0
- fatty acid biosynthesis (plant mitochondria): 1, 0
- mupirocin biosynthesis: 1, 0
- bryostatin biosynthesis: 1, 0
- pederin biosynthesis: 1, 0
- PWY-8438: 1, 0
- L-homocysteine biosynthesis: 1, 2
- L-glutamate biosynthesis V: 1, 1
- hydrogen oxidation II (aerobic, NAD): 1, 2
- hydrogen production II: 1, 2
- nitrate reduction VI (assimilatory): 1, 2
- reductive monocarboxylic acid cycle: 1, 0
- PWY-8275: 1, 0
- PYR-ACCOA-FROX: 1, 0
- NADH to cytochrome bo oxidase electron transfer II: 1, 7
- NADH to cytochrome bd oxidase electron transfer II: 1, 7
- nitrate reduction VIIIb (dissimilatory): 1, 7
- menaquinol-4 biosynthesis II: 1, 7
- palmitoleate biosynthesis IV (fungi and animals): 1, 2
- sorgoleone biosynthesis: 1, 2
- starch degradation IV: 1, 1
- L-selenocysteine biosynthesis I (bacteria): 1, 1
- L-selenocysteine biosynthesis II (archaea and eukaryotes): 1, 1
- queuosine biosynthesis: 1, 1
- queuosine biosynthesis III (queuosine salvage): 1, 1
- phytochelatins biosynthesis: 1, 0
- firefly bioluminescence: 1, 1
- galactolipid biosynthesis I: 1, 1
- galactolipid biosynthesis II: 1, 1
- gala-series glycosphingolipids biosynthesis: 1, 1
- nitrogen fixation II (flavodoxin): 1, 3
- atrazine degradation III: 1, 0
- lovastatin biosynthesis: 1, 6
- germacrene biosynthesis: 1, 1
- costunolide biosynthesis: 1, 1
- delta-guaiene biosynthesis: 1, 1
- PWY0-501-1: 1, 0
- lipoate biosynthesis and incorporation I: 1, 0
- lipoate biosynthesis and incorporation III (Bacillus): 1, 0
- lipoate biosynthesis and incorporation (yeast): 1, 0
- albaflavenone biosynthesis: 1, 0
- 2-O-alpha-mannosyl-D-glycerate degradation: 1, 0
- octaprenyl diphosphate biosynthesis: 1, 0
- pyruvate to cytochrome bo oxidase electron transfer: 1, 1
- pyruvate to cytochrome bd oxidase electron transfer: 1, 1
- acetoin degradation: 1, 1
- all-trans-decaprenyl diphosphate biosynthesis: 1, 0
- ubiquinol-10 biosynthesis (eukaryotic): 1, 0
- L-malate degradation I: 1, 1
- hexaprenyl diphosphate biosynthesis: 1, 0
- farnesene biosynthesis: 1, 1
- L-homomethionine biosynthesis: 1, 0
- dimethylsulfoniopropanoate biosynthesis III (algae and phytoplankton): 1, 0
- mannitol degradation I: 1, 0
- conversion of succinate to propanoate: 1, 1
- hydrogen production I: 1, 1
- tRNA splicing I: 1, 0
- 5,6-dimethylbenzimidazole biosynthesis II (anaerobic): 1, 1
- PWY-8095: 1, 1
- PWY-8096: 1, 1
- PWY-8097: 1, 1
- coenzyme B/coenzyme M regeneration IV (H2-dependent): 1, 1
- coenzyme B/coenzyme M regeneration III (coenzyme F420-dependent): 1, 0
- coenzyme B/coenzyme M regeneration II (ferredoxin-dependent): 1, 0
- coenzyme B/coenzyme M regeneration V (formate-dependent): 1, 1
- sulfoquinovosyl diacylglycerides and sulfoquinovosyl glycerol degradation: 1, 0

Biomass reaction Bacterial Gram-negative biomass reaction: 34.9229 H2O + 0.00394668 TPP + 0.00394668 Riboflavin + 40.1655 ATP + 0.00394668 NAD + 0.00729445 Fe2+ + 0.00729445 fe3 + 0.249808 L-Glutamate + 0.249808 L-Glutamine + 0.00394668 GSH + 0.00394668 NADP + 0.00394668 CoA + 0.136423 UTP + 0.00394668 FAD + 0.00394668 Pyridoxal phosphate + 0.145888 L-Methionine + 0.00394668 S-Adenosyl-L-methionine + 0.204842 L-Serine + 0.487625 L-Alanine + 0.203372 GTP + 0.228824 L-Aspartate + 0.581552 Glycine + 0.325749 L-Lysine + 0.228824 L-Asparagine + 0.00729445 Sulfate + 0.280784 L-Arginine + 0.126318 CTP + 0.209839 L-Proline + 0.0539585 L-Tryptophan + 0.175865 L-Phenylalanine + 0.130899 L-Tyrosine + 0.0869331 L-Cysteine + 0.00394668 Tetrahydrofolate + 0.00394668 10-Formyltetrahydrofolate + 0.00394668 5-Methyltetrahydrofolate + 0.240815 L-Threonine + 0.427671 L-Leucine + 0.0246833 dATP + 0.00394668 Putrescine + 0.0899308 L-Histidine + 0.401691 L-Valine + 0.0254861 dGTP + 0.00394668 Spermidine + 0.0246833 TTP + 0.275788 L-Isoleucine + 0.0254861 dCTP + 0.00729445 Mg + 0.00729445 Co2+ + 0.00729445 Cl- + 0.013799 Bactoprenyl diphosphate + 0.00394668 Heme + 0.00729445 Mn2+ + 0.00729445 Zn2+ + 0.00394668 ACP + 0.00729445 Ca2+ + 0.00729445 Cu2+ + 0.00729445 K+ + 0.00394668 Calomide + 0.00394668 Siroheme + 0.0104044 Phosphatidylglycerol dioctadecanoyl + 0.0104044 Stearoylcardiolipin (B. subtilis) + 0.0104044 Diisoheptadecanoylphosphatidylglycerol + 0.0104044 Isoheptadecanoylcardiolipin (B. subtilis) + 0.0104044 Dianteisoheptadecanoylphosphatidylglycerol + 0.0104044 Anteisoheptadecanoylcardiolipin (B. subtilis) + 0.0104044 phosphatidylethanolamine dioctadecanoyl + 0.0104044 Dianteisoheptadecanoylphosphatidylethanolamine + 0.0104044 Diisoheptadecanoylphosphatidylethanolamine + 0.013799 core oligosaccharide lipid A + 0.013799 Peptidoglycan polymer (n subunits) => 0.731928 PPi + 39.9927 Phosphate + 40 H+ + 40 ADP + 0.00394668 Cobinamide + 0.00394668 apo-ACP + 0.00394668 Dimethylbenzimidazole + 0.013799 Peptidoglycan polymer (n-1 subunits) + Biomass